A KEGG organism pathway
Organism: Clostridium felsineum DSM 793 (Prokaryotes > Bacteria > Clostridia > Clostridium)
Genes are placed on KEGG's reference pathway by orthology. The organism may not use every step.

Reaction sequence 1 (genes listed for only part of it)
Step 1: Malonyl-[acyl-carrier protein] => Malonyl-[acp] methyl ester. Reaction R09543. No gene is listed for this step.
Step 2: Malonyl-[acp] methyl ester => 3-Ketoglutaryl-[acp] methyl ester. Malonyl-[acp] methyl ester + Malonyl-[acyl-carrier protein] <=> 3-Ketoglutaryl-[acp] methyl ester + CO2 + Acyl-carrier protein (R10115, EC 2.3.1.179). Catalysed by 3-oxoacyl-[acyl-carrier-protein] synthase II: CLAUR_016850, fabF_1 (CLAUR_030330), fabF_2 (CLAUR_036420).
Step 3: 3-Ketoglutaryl-[acp] methyl ester => 3-Hydroxyglutaryl-[acp] methyl ester. 3-Ketoglutaryl-[acp] methyl ester + NADPH + H+ <=> 3-Hydroxyglutaryl-[acp] methyl ester + NADP+ (R10116, EC 1.1.1.100). Catalysed by 3-oxoacyl-[acyl-carrier protein] reductase: fabG_1 (CLAUR_016920), fabG_2 (CLAUR_030320), fabG_3 (CLAUR_031380), fabG_4 (CLAUR_036450), fabG_5 (CLAUR_038380), fabG_6 (CLAUR_038390), fabG_7 (CLAUR_042720).
Step 4: 3-Hydroxyglutaryl-[acp] methyl ester => Enoylglutaryl-[acp] methyl ester. 3-Hydroxyglutaryl-[acp] methyl ester <=> Enoylglutaryl-[acp] methyl ester + H2O (R10117, EC 4.2.1.59). Catalysed by 3-hydroxyacyl-[acyl-carrier-protein] dehydratase: fabZ_1 (CLAUR_016900), fabZ_2 (CLAUR_030350).
Step 5: Enoylglutaryl-[acp] methyl ester => Glutaryl-[acp] methyl ester. Reaction R10118. No gene is listed for this step.
Step 6: Glutaryl-[acp] methyl ester => 3-Ketopimeloyl-[acp] methyl ester. Glutaryl-[acp] methyl ester + Malonyl-[acyl-carrier protein] <=> 3-Ketopimeloyl-[acp] methyl ester + CO2 + Acyl-carrier protein (R10119, EC 2.3.1.179). Catalysed by 3-oxoacyl-[acyl-carrier-protein] synthase II: CLAUR_016850, fabF_1, fabF_2.
Step 7: 3-Ketopimeloyl-[acp] methyl ester => 3-Hydroxypimeloyl-[acp] methyl ester. 3-Ketopimeloyl-[acp] methyl ester + NADPH + H+ <=> 3-Hydroxypimeloyl-[acp] methyl ester + NADP+ (R10120, EC 1.1.1.100). Catalysed by 3-oxoacyl-[acyl-carrier protein] reductase: fabG_1, fabG_2, fabG_3, fabG_4, fabG_5, fabG_6, fabG_7.
Step 8: 3-Hydroxypimeloyl-[acp] methyl ester => Enoylpimeloyl-[acp] methyl ester. 3-Hydroxypimeloyl-[acp] methyl ester <=> Enoylpimeloyl-[acp] methyl ester + H2O (R10121, EC 4.2.1.59). Catalysed by 3-hydroxyacyl-[acyl-carrier-protein] dehydratase: fabZ_1, fabZ_2.
Step 9: Enoylpimeloyl-[acp] methyl ester => Pimeloyl-[acyl-carrier protein] methyl ester. Reaction R10122. No gene is listed for this step.
Step 10: Pimeloyl-[acyl-carrier protein] methyl ester => Pimeloyl-[acyl-carrier protein]. Reaction R09725. No gene is listed for this step.

Reaction sequence 2 (genes listed for only part of it)
Step 1: Pimeloyl-[acyl-carrier protein] => 8-Amino-7-oxononanoate. Reaction R10124. No gene is listed for this step.
Step 2: New starting compound: Pimeloyl-CoA => 8-Amino-7-oxononanoate. Reaction R03210. No gene is listed for this step.
Step 3: 8-Amino-7-oxononanoate => 7,8-Diaminononanoate. S-Adenosyl-L-methionine + 8-Amino-7-oxononanoate <=> S-Adenosyl-4-methylthio-2-oxobutanoate + 7,8-Diaminononanoate (R03231, EC 2.6.1.62). Catalysed by adenosylmethionine---8-amino-7-oxononanoate aminotransferase: bioA (CLAUR_036170).
Step 4: 7,8-Diaminononanoate => Dethiobiotin. ATP + 7,8-Diaminononanoate + CO2 <=> ADP + Orthophosphate + Dethiobiotin (R03182, EC 6.3.3.3). Catalysed by dethiobiotin synthetase: bioD1 (CLAUR_036160).
Step 5: Dethiobiotin => Biotin. Dethiobiotin + Sulfur donor + 2 S-Adenosyl-L-methionine + 2 e- + 2 H+ <=> Biotin + 2 L-Methionine + 2 5'-Deoxyadenosine (R01078, EC 2.8.1.6). Catalysed by biotin synthase: CLAUR_004790, bioB (CLAUR_036150).

Further reactions
  8-Amino-7-(carboxyamino)nonanoate => Dethiobiotin. 8-Amino-7-(carboxyamino)nonanoate + ATP <=> Dethiobiotin + ADP + Orthophosphate (R12934, EC 6.3.3.3). Catalysed by dethiobiotin synthetase: bioD1.
  Biotin => Biotinyl-5'-AMP. ATP + Biotin <=> Diphosphate + Biotinyl-5'-AMP (R01074, EC 6.3.4.15). Catalysed by BirA family transcriptional regulator, biotin operon repressor / biotin---[acetyl-CoA-carboxylase] ligase: birA_1 (CLAUR_018310), birA_2 (CLAUR_025310).
  Biotinyl-5'-AMP => Holo-[carboxylase]. Biotinyl-5'-AMP + Apo-[carboxylase] <=> AMP + Holo-[carboxylase] (R05145, EC 6.3.4.15). Catalysed by BirA family transcriptional regulator, biotin operon repressor / biotin---[acetyl-CoA-carboxylase] ligase: birA_1, birA_2.

Name of this pathway: Biotin metabolism - Clostridium felsineum DSM 793
KEGG pathway caun00780
Class: Metabolism > Metabolism of cofactors and vitamins

Biotin (vitamin H or vitamin B7) is the essential cofactor of biotin-dependent carboxylases, such as pyruvate carboxylase and acetyl-CoA carboxylase. Mammals cannot synthesize biotin, while in bacteria, fungi, and plants it is synthesized from pimelate thioester through different pathways. In E. coli and many organisms, pimelate thioester is derived from malonyl-ACP. The pathway starts with the methylation to malonyl-ACP methyl ester, followed by the fatty acid chain elongation cycle to form pimeloyl-ACP methyl ester, which is then demethylated to form pimeloyl-ACP. Pimeloyl-ACP is converted to biotin through the final four steps in the biotin bicyclic ring assembly, which are conserved among biotin-producing organisms. In B. subtilis, biotin is derived from pimeloyl-ACP formed by oxidative cleavage of long-chain acyl-ACPs. Some bacteria synthesize biotin from pimeloyl-CoA derived from pimelate. Biotin is covalently attached to biotin-dependent carboxylase by biotin protein ligase, also known as holocarboxylase synthase in mammals, to form an active holocarboxylase. After degradation of the biotinylated carboxylase into biocytin, it is further degraded by biotinidase to release free biotin, which is recycled in holocarboxylase synthesis. Biotin is catabolized by beta-oxidation of the valeric acid side chain or oxidation of sulfur in the heterocyclic ring.
